Pathway: Methane metabolism - Sphingobium sp. RAC03
KEGG pathway sphr00680
Organism: Sphingobium sp. RAC03 (Prokaryotes > Bacteria > Alphaproteobacteria > Sphingobium)
Projected from a reference pathway through KEGG orthologs, so not all of it need apply to this organism.
Class: Metabolism > Energy metabolism

[Serine biosynthesis, glycerate-3P => serine (module M00020, complete in this genome)]
Step 1: 3-Phospho-D-glycerate => 3-Phosphonooxypyruvate. 3-Phospho-D-glycerate + NAD+ <=> 3-Phosphonooxypyruvate + NADH + H+ (R01513, EC 1.1.1.95). Catalysed by D-3-phosphoglycerate dehydrogenase / 2-oxoglutarate reductase: serA (BSY17_1650).
Step 2: 3-Phosphonooxypyruvate => O-Phospho-L-serine. O-Phospho-L-serine + 2-Oxoglutarate <=> 3-Phosphonooxypyruvate + L-Glutamate (R04173, EC 2.6.1.52). Catalysed by phosphoserine aminotransferase: BSY17_1649.
Step 3: O-Phospho-L-serine => L-Serine. O-Phospho-L-serine + H2O <=> L-Serine + Orthophosphate (R00582, EC 3.1.3.3). Catalysed by phosphoserine phosphatase: serB (BSY17_2595).

[Further reactions]
  Glycine => L-Serine. 5,10-Methylenetetrahydrofolate + Glycine + H2O <=> Tetrahydrofolate + L-Serine (R00945, EC 2.1.2.1). Catalysed by glycine hydroxymethyltransferase: BSY17_616.
  2-Phospho-D-glycerate <=> Phosphoenolpyruvate. 2-Phospho-D-glycerate <=> Phosphoenolpyruvate + H2O (R00658, EC 4.2.1.11). Catalysed by enolase 1/2/3: eno (BSY17_398).
  Phosphoenolpyruvate => Oxaloacetate. Orthophosphate + Oxaloacetate <=> H2O + Phosphoenolpyruvate + CO2 (R00345, EC 4.1.1.31). Catalysed by phosphoenolpyruvate carboxylase: BSY17_1718.
  Acetate <=> Acetyl-CoA. ATP + Acetate + CoA <=> AMP + Diphosphate + Acetyl-CoA (R00235, EC 6.2.1.1). Catalysed by acetyl-CoA synthetase: acs (BSY17_1769), BSY17_3725, acs (BSY17_2554), acs (BSY17_1622).
  Glycerone phosphate <=> D-Fructose 1,6-bisphosphate. D-Fructose 1,6-bisphosphate <=> Glycerone phosphate + D-Glyceraldehyde 3-phosphate (R01068, EC 4.1.2.13). Catalysed by fructose-bisphosphate aldolase, class I: BSY17_176.
  D-Fructose 1,6-bisphosphate => D-Fructose 6-phosphate. D-Fructose 1,6-bisphosphate + H2O <=> D-Fructose 6-phosphate + Orthophosphate (R00762, EC 3.1.3.11). Catalysed by fructose-1,6-bisphosphatase I: BSY17_799; fructose-1,6-bisphosphatase II / sedoheptulose-1,7-bisphosphatase: glpX (BSY17_1848).
  L-Serine => 5,10-Methylenetetrahydromethanopterin. L-Serine + 5,6,7,8-Tetrahydromethanopterin <=> 5,10-Methylenetetrahydromethanopterin + Glycine + H2O (R09099, EC 2.1.2.1). Catalysed by glycine hydroxymethyltransferase: BSY17_616.
  2-Phospho-D-glycerate <=> 3-Phospho-D-glycerate (R01518, EC 5.4.2.11). Catalysed by 2,3-bisphosphoglycerate-dependent phosphoglycerate mutase: gpmA (BSY17_378); 2,3-bisphosphoglycerate-dependent phosphoglycerate mutase: BSY17_895, BSY17_4195.
  Formate => CO2. Formate + NAD+ <=> H+ + CO2 + NADH (R00519, EC 1.17.1.9). Catalysed by formate dehydrogenase major subunit: BSY17_1019; formate dehydrogenase iron-sulfur subunit: BSY17_1020; formate dehydrogenase subunit delta: BSY17_1018; formate dehydrogenase subunit gamma: BSY17_1021.
  Methylamine => Formaldehyde. Methylamine + H2O + 2 Amicyanin <=> Formaldehyde + Ammonia + 2 Reduced amicyanin + 2 H+ (R00606, EC 1.4.9.1). Catalysed by quinohemoprotein amine dehydrogenase: peaA (BSY17_2364); methylamine dehydrogenase light chain: mauA (BSY17_2810); methylamine dehydrogenase heavy chain: BSY17_2813.
  S-(Hydroxymethyl)glutathione => S-Formylglutathione. S-(Hydroxymethyl)glutathione + NAD+ <=> S-Formylglutathione + NADH + H+ (R06983, EC 1.1.1.284). Catalysed by S-(hydroxymethyl)glutathione dehydrogenase / alcohol dehydrogenase: BSY17_3820.
  S-Formylglutathione => Formate. S-Formylglutathione + H2O <=> Formate + Glutathione (R00527, EC 3.1.2.12). Catalysed by S-formylglutathione hydrolase: fghA (BSY17_3822).

[Modules complete in this genome]
  Serine biosynthesis, glycerate-3P => serine (M00020)
